# Cardiolipin Biosynthesis CL(i-12:0/a-13:0/i-17:0/a-13:0)[rac] (SMP0589293)

Organism: Rattus norvegicus
Category: Metabolite Pathway / Metabolic
Propagated by homology from SMP0357139

## Description
Cardiolipin (CL) is an important component of the inner mitochondrial membrane where it constitutes about 20% of the total lipid composition. It is essential for the optimal function of numerous enzymes that are involved in mitochondrial energy metabolism (Wikipedia). Cardiolipin biosynthesis occurs mainly in the mitochondria, but there also exists an alternative synthesis route for CDP-diacylglycerol that takes place in the endoplasmic reticulum. This second route may supplement this pathway. All membrane-localized enzymes are coloured dark green in the image. First, dihydroxyacetone phosphate (or glycerone phosphate) from glycolysis is used by the cytosolic enzyme glycerol-3-phosphate dehydrogenase [NAD(+)] to synthesize sn-glycerol 3-phosphate. Second, the mitochondrial outer membrane enzyme glycerol-3-phosphate acyltransferase esterifies an acyl-group to the sn-1 position of sn-glycerol 3-phosphate to form 1-acyl-sn-glycerol 3-phosphate (lysophosphatidic acid or LPA). Third, the enzyme 1-acyl-sn-glycerol-3-phosphate acyltransferase converts LPA into phosphatidic acid (PA or 1,2-diacyl-sn-glycerol 3-phosphate) by esterifying an acyl-group to the sn-2 position of the glycerol backbone. PA is then transferred to the inner mitochondrial membrane to continue cardiolipin synthesis. Fourth, magnesium-dependent phosphatidate cytidylyltransferase catalyzes the conversion of PA into CDP-diacylglycerol. Fifth, CDP-diacylglycerol--glycerol-3-phosphate 3-phosphatidyltransferase synthesizes phosphatidylglycerophosphate (PGP). Sixth, phosphatidylglycerophosphatase and protein-tyrosine phosphatase dephosphorylates PGP to form phosphatidylglycerol (PG). Last, cardiolipin synthase catalyzes the synthesis of cardiolipin by transferring a phosphatidyl group from a second CDP-diacylglycerol to PG. It requires a divalent metal cation cofactor.

## References
PMID 15057822, PMID 22673903, PMID 15489334, PMID 15632090